A KEGG organism pathway
Organism: Azospirillum sp. TSH58 (Prokaryotes > Bacteria > Alphaproteobacteria > Azospirillum)
The steps and any description are KEGG's general ones. This genome's genes are matched to them by orthology.
Only part of this genome's gene assignments is listed here.

Reactions
15-cis-Phytoene => all-trans-Phytofluene. 15-cis-Phytoene + Acceptor <=> all-trans-Phytofluene + Reduced acceptor (R09692, EC 1.3.99.28, 1.3.99.29, 1.3.99.31). Catalysed by phytoene desaturase: TSH58p_12595.
all-trans-Phytofluene => all-trans-zeta-Carotene. all-trans-Phytofluene + Acceptor <=> all-trans-zeta-Carotene + Reduced acceptor (R04787, EC 1.3.99.28, 1.3.99.29, 1.3.99.31). Catalysed by phytoene desaturase: TSH58p_12595.
all-trans-zeta-Carotene => all-trans-Neurosporene. all-trans-zeta-Carotene + Reduced acceptor + Oxygen <=> all-trans-Neurosporene + 2 H2O + Acceptor (R04798, EC 1.3.99.26, 1.3.99.28, 1.3.99.31). Catalysed by phytoene desaturase: TSH58p_12595.
all-trans-Neurosporene => Lycopene. all-trans-Neurosporene + Reduced acceptor + Oxygen <=> Lycopene + Acceptor + 2 H2O (R04800, EC 1.3.99.26, 1.3.99.31). Catalysed by phytoene desaturase: TSH58p_12595.
4,4'-Diaponeurosporen-4-al => 4,4'-Diaponeurosporenic acid. 4,4'-Diaponeurosporen-4-al + Reduced acceptor + Oxygen <=> 4,4'-Diaponeurosporenic acid + Acceptor + H2O (R09728, EC 1.2.99.-). Catalysed by diapolycopene oxygenase: TSH58p_12600.
4,4'-Diaponeurosporene => 4,4'-Diaponeurosporenic acid. 4,4'-Diaponeurosporene + 3 Reduced acceptor + 3 Oxygen <=> 4,4'-Diaponeurosporenic acid + 3 Acceptor + 4 H2O (R07654). Catalysed by diapolycopene oxygenase: TSH58p_12600.
4,4'-Diapolycopene => 4,4'-Diapolycopenedial. 4,4'-Diapolycopene + 4 Reduced acceptor + 4 Oxygen <=> 4,4'-Diapolycopenedial + 4 Acceptor + 6 H2O (R09671, EC 1.14.99.44). Catalysed by diapolycopene oxygenase: TSH58p_12600.

Name of this pathway: Carotenoid biosynthesis - Azospirillum sp. TSH58
KEGG pathway azt00906
Class: Metabolism > Metabolism of terpenoids and polyketides
